1496.17315.PATRIC.KEGGprot.bhi (csbl/cdifficile_diet_interactions), a genome-scale metabolic model of an organism or community that the file does not name: subsystems with one or two reactions
The model file names no subsystems; reactions are grouped by the subsystem or pathway that their identifiers have in BiGG, VMH, KEGG or MetaCyc, so a group may be only a fragment of its pathway.
Identifiers like psub:Pelsub_P1356 are KEGG genes, often of other species, which seem to stand in for this genome's matching genes.

molybdenum cofactor biosynthesis
1. ATP:molybdopterin adenylyltransferase, EC 2.7.7.75
   Molybdopterin + ATP <-> 5'-O-{[({[(5aR,8R,9aR)-2-amino-4-oxo-6-sulfanyl-7-sulfido-3,5,5a,8,9a,10-hexahydro-4H-pyrano[3,2-g]pteridin-8-yl]methoxy}phosphinato)oxy]phosphinato}adenosine + PPi  (cytosol)
   Genes: psub:Pelsub_P1356 or pdc:CDIF630_01900
2. Adenylyl-Molybdopterin:Molybdate Molybdate Transferase (Amp-Forming), EC 2.10.1.1
   Molybdate + 5'-O-{[({[(5aR,8R,9aR)-2-amino-4-oxo-6-sulfanyl-7-sulfido-3,5,5a,8,9a,10-hexahydro-4H-pyrano[3,2-g]pteridin-8-yl]methoxy}phosphinato)oxy]phosphinato}adenosine + H+ <-> Mo-molybdopterin + AMP + H2O  (cytosol)
   Genes: vsa:VSAL_I1397 or aai:AARI_04680 or iva:Isova_2221 or dde:Dde_3228 or lxl:KDY119_02433 or cdf:CD630_10810

Fatty acid elongation
1. Acetyl-Coa C-Acyltransferase, Putative / 3-Ketoacyl-Coa Thiolase, Putative, EC 2.3.1.16, 2.3.1.9
   Butyryl-CoA + Acetyl-CoA <-> 3-Oxohexanoyl-CoA + CoA  (cytosol)
   Genes: cdf:CD630_29700 or cdf:CD630_10590 or cdc:CD196_2517
2. Palmitoyl-Coa Deacylase, EC 3.1.2.2, 3.1.2.22
   H2O + Palmitoyl-CoA -> CoA + H+ + Palmitate  (cytosol)
   Genes: hhy:Halhy_3688 or rst:ATY39_10555

S-methyl-5'-thioadenosine degradation III
1. S-Methyl-5'-Thioadenosine Amidohydrolase, EC 3.5.4.31
   H2O + H+ + 5-Methylthioadenosine <-> 5'-Deoxy-5'-methylthioinosine + NH3  (cytosol)
   Genes: abao:BEQ56_08585 or barc:AOA65_0527 or cdf:CD630_27050 or cdf:CD630_20820 or cdf:CD630_20890

Caprolactam degradation
1. epsilon-Caprolactone lactonohydrolase, EC 3.1.1.-, 3.1.1.17
   2-Oxepanone + H2O -> 6-Hydroxyhexanoate + H+  (cytosol)
   Genes: kphy:AOZ06_24390 or lmoi:VV02_16325
2. N-cyclohexylformamide hydro-lyase, EC 4.2.1.103
   N-Cyclohexylformamide + H+ <-> Cyclohexyl isocyanide + H2O  (cytosol)
   Genes: mey:TM49_15320 or atp:ATR_0560

Biosynthesis of ansamycins
1. 1-deoxy-1-imino-D-erythrose 4-phosphate synthase, EC 2.2.1.1
   Aminofructose 6-phosphate + ribose-5-phosphate <-> Iminoerythrose 4-phosphate + Sedoheptulose7-phosphate  (cytosol)
   Genes: rfa:A3L23_04943 or cdf:CD630_34600 or apv:Apar_0129 or cdf:CD630_34590 or cdf:CD630_23210 or cdf:CD630_23220

Carbon fixation in photosynthetic organisms
1. Transketolase, Putative, EC 2.2.1.1
   D-fructose-6-phosphate + Glyceraldehyde3-phosphate <-> D-Erythrose4-phosphate + D-Xylulose5-phosphate  (cytosol)
   Genes: rfa:A3L23_04943 or cdf:CD630_34600 or apv:Apar_0129 or cdf:CD630_34590 or cdf:CD630_23210 or cdf:CD630_23220
2. Sedoheptulose 1,7-Bisphosphate D-Glyceraldehyde-3-Phosphate-Lyase, EC 4.1.2.-, 4.1.2.13
   Glycerone-phosphate + D-Erythrose4-phosphate <-> Sedoheptulose 1,7-bisphosphate  (cytosol)
   Genes: cdf:CD630_31350 or cdc:CD196_0388

trehalose degradation I (low osmolarity)
1. R06113, EC 3.2.1.122, 3.2.1.93
   H2O + Trehalose 6-phosphate <-> beta-D-Glucose + beta-D-Glucose 6-phosphate  (cytosol)
   Genes: cdf:CD630_08640 or cdf:CD630_13380 or cdf:CD630_30910 or cdf:CD630_30600 or elp:P12B_c3817 or cdf:CD630_25090

Arachidonic acid metabolism
1. Glutathione: 15-HPETE oxidoreductase, EC 1.11.1.9
   15(S)-HPETE + 2 GSH -> 15(S)-HETE + H2O + Oxidized glutathione  (cytosol)
   Genes: hyh:D3Y59_01250
2. Glutathione: 5-HPETE oxidoreductase, EC 1.11.1.9
   5(S)-HPETE + 2 GSH -> 5-HETE + H2O + Oxidized glutathione  (cytosol)
   Genes: hyh:D3Y59_01250

nylon-6 oligomer degradation
1. N-(6-Aminohexanoyl)-6-aminohexanoate amidohydrolase, EC 3.5.1.46
   N-(6-Aminohexanoyl)-6-aminohexanoate + H2O <-> 2 Epsilcapramine  (cytosol)
   Genes: arr:ARUE_c40930

acetyl-CoA fermentation to butanoate II
1. (S)-3-Hydroxybutanoyl-CoA:NADP+ oxidoreductase, EC 1.1.1.157, 1.1.1.36
   3-Hydroxybutanoyl-CoA + NADP <-> NADPH + H+ + Acetoacetyl-CoA  (cytosol)
   Genes: cdf:CD630_10580

Butirosin and neomycin biosynthesis
1. FMNH2:NAD+ oxidoreductase, EC 1.5.1.-, 1.5.1.29, 1.5.1.39
   NAD + FMNH2 <-> NADH + FMN + H+  (cytosol)
   Genes: fpa:FPR_06350 or bay:RBAM_004110
2. FMN reductase, EC 1.5.1.-, 1.5.1.29, 1.5.1.38
   NADPH + FMN + H+ <-> NADP + FMNH2  (cytosol)
   Genes: fpa:FPR_06350 or bay:RBAM_004110 or vne:CFK40_14795

Tropane, piperidine and pyridine alkaloid biosynthesis
1. (E)-cinnamoyl-CoA:(R)-phenyllactate CoA-transferase, EC 2.8.3.17
   (E)-Cinnamoyl-CoA + PLCT <-> (R)-Phenyllactyl-CoA + H+ + (E)-Cinnamate  (cytosol)
   Genes: piv:NCTC13079_00074 or cby:CLM_3725

enterobacterial common antigen biosynthesis
1. Udp-N-Acetyl-D-Glucosamine:Undecaprenyl-Phosphate N-Acetyl-D-Glucosamine Phosphotransferase, EC 2.7.8.33
   Undecaprenylphosphate + UDP-N-acetylglucosamine <-> Undecaprenyl diphospho N-acetyl-glucosamine + UMP  (cytosol)
   Genes: pdc:CDIF630_01367

N-Glycan biosynthesis
1. GDPmannose:dolichyl-phosphate O-beta-D-mannosyltransferase, EC 2.4.1.83
   Dolichyl phosphate + H+ + GDP-mannose <-> Dolichyl phosphate D-mannose + GDP  (cytosol)
   Genes: hals:D7D81_14135 or clg:Calag_0379

Naphthalene degradation
1. Alcohol:Nad+ Oxidoreductase, EC 1.1.1.1
   (2-Naphthyl)methanol + NAD <-> 2-Naphthaldehyde + NADH + H+  (cytosol)
   Genes: pdc:CDIF630_03250 or toc:Toce_0214 or pdc:CDIF630_03291 or cdf:CD630_03340
2. 1-Hydroxymethylnaphthalene:Nad+ Oxidoreductase, EC 1.1.1.1
   1-Naphthalenemethanol + NAD <-> 1-Naphthaldehyde + NADH + H+  (cytosol)
   Genes: pdc:CDIF630_03250 or toc:Toce_0214 or pdc:CDIF630_03291 or cdf:CD630_03340

Metabolism of xenobiotics by cytochrome P450
1. Trichloroethanol:NAD+ oxidoreductase, EC 1.1.1.1
   Chloral hydrate + NADH + H+ <-> Trichloroethanol + H2O + NAD  (cytosol)
   Genes: toc:Toce_0214

Retinol metabolism
1. Retinol Dehydrogenase, EC 1.1.1.1, 1.1.1.105
   Retinol + NAD <-> Retinal + NADH + H+  (cytosol)
   Genes: toc:Toce_0214

Phosphonate and phosphinate metabolism
1. (2-Aminoethyl)phosphonate:pyruvate aminotransferase, EC 2.6.1.37
   Ciliatine + Pyruvate <-> L-Alanine + Phosphonoacetaldehyde  (cytosol)
   Genes: cdf:CD630_07400
2. 2-Phosphonoacetaldehyde phosphonohydrolase, EC 3.11.1.1
   Phosphonoacetaldehyde + H2O -> Phosphate + H+ + Acetaldehyde  (cytosol)
   Genes: cdc:CD196_2693

citrate lyase activation
1. Atp:3'-Dephospho-Coa 5-Triphosphoribosyltransferase, EC 2.4.2.52, 2.7.8.25
   Dephospho-CoA + ATP <-> 2'-(5''-triphosphoribosyl)-3'-dephospho-CoA + Adenine  (cytosol)
   Genes: auh:AWM75_07060

Biosynthesis of vancomycin group antibiotics
1. rxn04482
   (S)-4-Hydroxymandelate + FMN <-> 4-Hydroxybenzoylformate + FMNH2  (cytosol)
   Genes: cdc:CD196_2228 or pdc:CDIF630_01416

superpathway of (Kdo)2-lipid A biosynthesis
1. D-Arabinose-5-Phosphate Aldose-Ketose-Isomerase, EC 5.3.1.13
   D-Ribulose5-phosphate <-> D-Arabinose5-phosphate  (cytosol)
   Genes: pdc:CDIF630_03312 or pdc:CDIF630_03951 or ncb:C0V82_16690

pyruvate fermentation to acetate and lactate I
1. Pyruvate Dehydrogenase, EC 1.2.1.-, 1.2.1.M10, 1.2.4.1
   NAD + CoA + Pyruvate <-> NADH + CO2 + Acetyl-CoA  (cytosol)
   Genes: cdf:CD630_07230 or cdc:CD196_0040 or scp:HMPREF0833_10513 or cdf:CD630_00380 or lgo:JCM16774_1759

superpathway of cytosolic glycolysis (plants), pyruvate dehydrogenase and TCA cycle
1. 2-Oxoglutarate dehydrogenase complex, EC 1.2.1.M9, 1.2.4.2, 1.8.1.4
   NAD + CoA + 2-Oxoglutarate <-> NADH + CO2 + Succinyl-CoA  (cytosol)
   Genes: cdf:CD630_07230 or cdc:CD196_0040

Ether lipid metabolism
1. R07385, EC 3.1.4.4
   Plasmenylethanolamine + H2O <-> 2-Acyl-1-(1-alkenyl)-sn-glycero-3-phosphate + H+ + Aminoethanol  (cytosol)
   Genes: dex:HWD60_04795

glycerol degradation V
1. Phosphoenolpyruvate:glycerone phosphotransferase, EC 2.7.1.121
   Glycerone + Phosphoenolpyruvate -> Pyruvate + Glycerone-phosphate  (cytosol)
   Genes: mant:BHD05_11420 or alf:CFBP5473_16445 or aua:M673_19535

Xylene degradation
1. 2-Hydroxy-5-methyl-cis,cis-muconic-semialdehyde formylhydrolase, EC 3.7.1.9
   2-Hydroxy-5-methyl-cis,cis-muconic semialdehyde + H2O -> 2-Hydroxy-cis-hex-2,4-dienoate + Formate + H+  (cytosol)
   Genes: pnp:IJ22_48610

Steroid hormone biosynthesis
1. Estrone 3-sulfate sulfohydrolase, EC 3.1.6.1, 3.1.6.2
   Estrone 3-sulfate + H2O -> Estrone + Sulfate + H+  (cytosol)
   Genes: vir:X953_15095

Carbon fixation pathways in prokaryotes
1. 5-Methyltetrahydrofolate:Corrinoid Co-Methyltransferase, EC 2.1.1.-, 2.1.1.258, 2.3.1.169
   Corrinoid + H+ + 5-Methyltetrahydrofolate <-> Methylcorrinoid + Tetrahydrofolate  (cytosol)
   Genes: cdf:CD630_07270

cyanate degradation
1. Carbonic acid hydro-lyase, EC 4.2.1.1
   H+ + H2CO3 <-> H2O + CO2  (cytosol)
   Genes: cdf:CD630_22130 or aza:AZKH_0511

lactose degradation II
1. 3-Ketolactose Hydrolase, EC 3.2.1.23
   3-Ketolactose + H2O <-> 3-Keto-beta-D-galactose + beta-D-Glucose  (cytosol)
   Genes: mbas:ALGA_0699

Carotenoid biosynthesis
1. Lycopene Beta-Cyclase, EC 5.5.1.19
   Lycopene -> gamma-Carotene  (cytosol)
   Genes: ava:Ava_4521

Steroid degradation
1. Androsta-1,4-Diene-3,17-Dione,Nadh:Oxygen Oxidoreductase (9Alpha-Hydroxylating), EC 1.14.13.142
   1,4-Androstadiene-3,17-dione + NADH + O2 + H+ -> 9alpha-Hydroxyandrosta-1,4-diene-3,17-dione + H2O + NAD  (cytosol)
   Genes: gmr:GmarT_59890

Inositol phosphate metabolism
1. scyllo-inositol:NADP+ oxidoreductase, EC 1.1.1.-, 1.1.1.371
   scyllo-Inositol + NADP <-> 2-Inosose + NADPH + H+  (cytosol)
   Genes: cdc:CD196_2699 or lmn:LM5578_2362
2. D-Chiro-Inositol:Nad+ Oxidoreductase, EC 1.1.1.18, 1.1.1.369
   (+)-chiro-inositol + NAD <-> (2R,3R,4S,5S,6R)-2,3,4,5,6-pentahydroxycyclohexanone + NADH + H+  (cytosol)
   Genes: phy:AJ81_08215

Biosynthesis of siderophore group nonribosomal peptides
1. Isochorismate pyruvate-hydrolase, EC 3.3.2.1
   Isochorismate + H2O <-> 2,3-Dihydroxy-2,3-dihydrobenzoate + Pyruvate  (cytosol)
   Genes: thp:BG95_01290

Synthesis and degradation of ketone bodies
1. 3-Hydroxybutanoate:Nad+ Oxidoreductase, Glyoxysome, EC 1.1.1.30
   (R)-3-Hydroxybutanoate + NAD <-> Acetoacetate + NADH + H+  (cytosol)
   Genes: cdf:CD630_26790
2. Acetyl-Coa:Acetoacetyl-Coa C-Acetyltransferase (Thioester-Hydrolysing, Carboxymethyl-Forming), EC 2.3.3.10, 4.1.3.5
   H2O + Acetyl-CoA + Acetoacetyl-CoA -> CoA + H+ + HMG-CoA  (cytosol)

Aminoacyl-tRNA biosynthesis
1. Glu-Trna(Gln):L-Glutamine Amido-Ligase(Adp-Forming), EC 6.3.5.7
   Glu-tRNA(Gln) + H2O + ATP + L-Glutamine <-> Gln-tRNA(Gln) + ADP + Phosphate + L-Glutamate + H+  (cytosol)
   Genes: meth:MBMB1_0186

Biosynthesis of 12-, 14- and 16-membered macrolides
1. Dtdp-L-Mycarose:Demethyllactenocin 4'-O-Alpha-Mycarosyltransferase, EC 2.4.1.-
   dTDP-L-mycarose + Demethyllactenocin <-> Demethylmacrocin + dTDP  (cytosol)
   Genes: ag:AAD41824

rubber biosynthesis
1. Farnesyl Diphosphate:Isopentenyl Diphosphate Farnesyl Cistransferase, EC 2.5.1.-
   Isopentenyldiphosphate + Farnesyldiphosphate -> trans,trans,cis-Geranylgeranyl diphosphate + PPi + H+  (cytosol)

4-aminophenol degradation
1. benzene-1,4-diol synthase, EC 3.5.4.-
   p-Aminophenol + H2O + H+ <-> NH3 + Quinol  (cytosol)

assimilatory sulfate reduction II
1. SULFITE-REDUCTASE-FERREDOXIN-RXN, EC 1.8.7.1
   6 Oxidized-ferredoxins + 3 H2O + H2S <-> 6 Reduced-ferredoxins + 6 H+ + Sulfite  (cytosol)

thiazole biosynthesis III (eukaryotes)
1. Rxnqt-4301.C
   2-carboxylate-4-methyl-5-beta-(ethyl adenosine 5-diphosphate) thiazole + H2O -> CO2 + AMP + H+ + 4-Methyl-5--2-phosphoethyl-thiazole  (cytosol)

L-lysine biosynthesis I
1. L-Aspartate-4-Semialdehyde Hydro-Lyase (Adding Pyruvate And Cyclizing), EC 4.2.1.52
   Pyruvate + L-Aspartate4-semialdehyde -> Dihydrodipicolinate + 2 H2O + H+  (cytosol)

mevalonate pathway II (archaea)
1. phosphomevalonate decarboxylase
   5-phosphomevalonate + H+ -> H2O + CO2 + Isopentenyl phosphate  (cytosol)

ATP biosynthesis
1. Coupling Factors (F0, F1 And Cf1), EC 3.6.3.14, 7.1.2.2
   H2O [extracellular] + ATP [cytosol] + 3 H+ [extracellular] <-> ADP [cytosol] + Phosphate [cytosol] + 4 H+ [cytosol]

nitrate reduction I (denitrification)
1. Trans-Rxn0-239.Cp
   Nitrate [extracellular] + Nitrite [extracellular] <-> Nitrate [cytosol] + Nitrite [cytosol]

thiazole component of thiamine diphosphate biosynthesis IV
1. rxn45535_c, EC 2.4.2.59
   NAD + Glycine + H2S -> 3 H2O + H+ + Nicotinamide + 2-carboxylate-4-methyl-5-beta-(ethyl adenosine 5-diphosphate) thiazole  (cytosol)

iron reduction and absorption
1. RXN-9458.ce
   2 Fe2+ [extracellular] <-> 2 Fe2+ [cytosol]

L-methionine biosynthesis IV (archaea)
1. rxn41427_c, EC 2.8.1.m
   3 H+ + H2S + L-Aspartate4-semialdehyde + 2 Reduced-ferredoxins <-> H2O + Homocysteine + 2 Oxidized-ferredoxins  (cytosol)

poly(ribitol phosphate) wall teichoic acid biosynthesis I (B. subtilis)
1. Udp-N-Acetyl-D-Mannosamine:N-Acetyl-Beta-D-Glucosaminyldiphosphoundecaprenol Beta-1,4-N-Acetylmannosaminyltransferase, EC 2.4.1.187
   Undecaprenyl diphospho N-acetyl-glucosamine + UDP-N-acetyl-D-mannosamine <-> N-Acetyl-beta-D-mannosaminyl-1,4-N-acetyl-D- glucosaminyldiphosphoundecaprenol + UDP  (cytosol)

nitrate reduction V (assimilatory)
1. Nitrite reductase (NAD(P)H), EC 1.7.1.4
   4 H+ + Nitrite + 3 NADH-P-OR-NOP <-> 2 H2O + NH3 + 3 NAD(P)+  (cytosol)

oleoresin monoterpene volatiles biosynthesis
1. (-)-Beta-Phellandrene Synthase, EC 4.2.3.52
   Geranyldiphosphate -> PPi + H+ + (-)-beta-Phellandrene  (cytosol)

Bisphenol degradation
1. 4-Hydroxyphenylacetate Hydrolase, EC 3.1.1.-, 3.1.1.2
   H2O + 4-Hydroxyphenylacetate <-> Acetate + Quinol  (cytosol)